Path2Models BMID000000140614: Fatty acid degradation
Organism: Lactobacillus brevis (strain ATCC 367 / JCM 1170)
8 reactions and 11 genes.
The model assigns no subsystems; reactions are grouped by the KEGG pathway of their KEGG reaction, so a group may be only a fragment of its pathway. Arrows are two-way because the pipeline did not curate directions.

- H(+) + crotonoyl-CoA(4-) + FADH2 <=> H(+) + butanoyl-CoA + FAD in the intracellular. Butanoyl-CoA:oxygen 2-oxidoreductase (EC 1.3.3.6, 1.3.8.1, 1.3.8.7, 1.3.99.-, 1.3.99.2, 1.3.99.3), encoded by LVIS_1909.
- CoA + 3-oxohexanoyl-CoA <=> acetyl-CoA(4-) + butanoyl-CoA in the intracellular. butanoyl-CoA:acetyl-CoA C-butanoyltransferase (EC 2.3.1.155, 2.3.1.16, 2.3.1.9), encoded by LVIS_2218.
- CoA + acetoacetyl-CoA(4-) <=> 2 acetyl-CoA(4-) in the intracellular. Acetyl-CoA:acetyl-CoA C-acetyltransferase (EC 2.3.1.16, 2.3.1.9), encoded by LVIS_2218.
- H(+) + FADH2 + trans-hex-2-enoyl-CoA <=> H(+) + hexanoyl-CoA + FAD in the intracellular. Hexanoyl-CoA:(acceptor) 2,3-oxidoreductase (EC 1.3.3.6, 1.3.8.1, 1.3.8.7, 1.3.8.8, 1.3.99.-, 1.3.99.13, 1.3.99.2, 1.3.99.3), encoded by LVIS_1909.
- diphosphate(3-) + AMP + palmitoyl-CoA <=> palmitate + CoA + ATP in the intracellular. Palmitate:CoA ligase (AMP-forming) (EC 6.2.1.12, 6.2.1.3), encoded by MetaCyc_GJ8S_67_MONOMER.
- H(+) + NADH(2-) + aldehyde <=> NAD(+) + a primary alcohol in the intracellular. primary_alcohol:NAD+ oxidoreductase (EC 1.1.1.1, 1.1.1.71), encoded by LVIS_0119 or LVIS_0254 or LVIS_0869 or MetaCyc_GJ8S_119_MONOMER or MetaCyc_GJ8S_254_MONOMER or MetaCyc_GJ8S_1019_MONOMER.
- H(+) + NADH(2-) + acetoacetyl-CoA(4-) <=> (S)-3-hydroxybutanoyl-CoA(4-) + NAD(+) in the intracellular. (S)-3-Hydroxybutanoyl-CoA:NAD+ oxidoreductase (EC 1.1.1.157, 1.1.1.211, 1.1.1.35), encoded by LVIS_0594.
- H2O + aldehyde + NAD(+) <=> 2 H(+) + NADH(2-) + fatty acid anion in the intracellular. Aldehyde:NAD+ oxidoreductase (EC 1.2.1.3, 1.2.1.5), encoded by MetaCyc_GJ8S_323_MONOMER.

Genes: LVIS_1909, LVIS_2218, LVIS_0119, LVIS_0254, LVIS_0869, MetaCyc_GJ8S_119_MONOMER, MetaCyc_GJ8S_254_MONOMER, MetaCyc_GJ8S_1019_MONOMER, LVIS_0594, MetaCyc_GJ8S_67_MONOMER, MetaCyc_GJ8S_323_MONOMER